# Metabolic pathways - Alteromonas macleodii English Channel 673 (part 2 of 9)
KEGG pathway amg01100
Organism: Alteromonas macleodii English Channel 673 (Prokaryotes > Bacteria > other Gammaproteobacteria > Alteromonas)
The steps and any description are KEGG's general ones. This genome's genes are matched to them by orthology.

## De novo purine biosynthesis, PRPP + glutamine => IMP (module M00048, complete in this genome)
(1) 5-Phospho-alpha-D-ribose 1-diphosphate + L-Glutamine <=> 5-Phosphoribosylamine. 5-Phosphoribosylamine + Diphosphate + L-Glutamate <=> L-Glutamine + 5-Phospho-alpha-D-ribose 1-diphosphate + H2O (R01072, EC 2.4.2.14). Catalysed by amidophosphoribosyltransferase: AMEC673_11965.
(2) 5-Phosphoribosylamine <=> 5'-Phosphoribosylglycinamide. ATP + 5-Phosphoribosylamine + Glycine <=> ADP + Orthophosphate + 5'-Phosphoribosylglycinamide (R04144, EC 6.3.4.13). Catalysed by phosphoribosylamine---glycine ligase: AMEC673_18865.
(3) 5'-Phosphoribosylglycinamide <=> 5'-Phosphoribosyl-N-formylglycinamide. 10-Formyltetrahydrofolate + 5'-Phosphoribosylglycinamide <=> Tetrahydrofolate + 5'-Phosphoribosyl-N-formylglycinamide (R04325, EC 2.1.2.2). Catalysed by phosphoribosylglycinamide formyltransferase 1: AMEC673_10570.
(4) 5'-Phosphoribosyl-N-formylglycinamide <=> 2-(Formamido)-N1-(5'-phosphoribosyl)acetamidine. ATP + 5'-Phosphoribosyl-N-formylglycinamide + L-Glutamine + H2O <=> ADP + Orthophosphate + 2-(Formamido)-N1-(5'-phosphoribosyl)acetamidine + L-Glutamate (R04463, EC 6.3.5.3). Catalysed by phosphoribosylformylglycinamidine synthase: AMEC673_04675.
(5) 2-(Formamido)-N1-(5'-phosphoribosyl)acetamidine <=> Aminoimidazole ribotide. ATP + 2-(Formamido)-N1-(5'-phosphoribosyl)acetamidine <=> ADP + Orthophosphate + Aminoimidazole ribotide (R04208, EC 6.3.3.1). Catalysed by phosphoribosylformylglycinamidine cyclo-ligase: AMEC673_10565.
(6) Aminoimidazole ribotide <=> 5-Carboxyamino-1-(5-phospho-D-ribosyl)imidazole. ATP + Aminoimidazole ribotide + HCO3- <=> ADP + Orthophosphate + 5-Carboxyamino-1-(5-phospho-D-ribosyl)imidazole (R07404, EC 6.3.4.18). Catalysed by 5-(carboxyamino)imidazole ribonucleotide synthase: AMEC673_02145.
(7) 5-Carboxyamino-1-(5-phospho-D-ribosyl)imidazole <=> 1-(5-Phospho-D-ribosyl)-5-amino-4-imidazolecarboxylate (R07405, EC 5.4.99.18). Catalysed by 5-(carboxyamino)imidazole ribonucleotide mutase: AMEC673_02140.
(8) 1-(5-Phospho-D-ribosyl)-5-amino-4-imidazolecarboxylate <=> 1-(5'-Phosphoribosyl)-5-amino-4-(N-succinocarboxamide)-imidazole. ATP + 1-(5-Phospho-D-ribosyl)-5-amino-4-imidazolecarboxylate + L-Aspartate <=> ADP + Orthophosphate + 1-(5'-Phosphoribosyl)-5-amino-4-(N-succinocarboxamide)-imidazole (R04591, EC 6.3.2.6). Catalysed by phosphoribosylaminoimidazole-succinocarboxamide synthase: AMEC673_10495.
(9) 1-(5'-Phosphoribosyl)-5-amino-4-(N-succinocarboxamide)-imidazole <=> 1-(5'-Phosphoribosyl)-5-amino-4-imidazolecarboxamide. 1-(5'-Phosphoribosyl)-5-amino-4-(N-succinocarboxamide)-imidazole <=> Fumarate + 1-(5'-Phosphoribosyl)-5-amino-4-imidazolecarboxamide (R04559, EC 4.3.2.2). Catalysed by adenylosuccinate lyase: AMEC673_08550.
(10) 1-(5'-Phosphoribosyl)-5-amino-4-imidazolecarboxamide <=> 1-(5'-Phosphoribosyl)-5-formamido-4-imidazolecarboxamide. 10-Formyltetrahydrofolate + 1-(5'-Phosphoribosyl)-5-amino-4-imidazolecarboxamide <=> Tetrahydrofolate + 1-(5'-Phosphoribosyl)-5-formamido-4-imidazolecarboxamide (R04560, EC 2.1.2.3). Catalysed by phosphoribosylaminoimidazolecarboxamide formyltransferase / IMP cyclohydrolase: AMEC673_18855.
(11) 1-(5'-Phosphoribosyl)-5-formamido-4-imidazolecarboxamide <=> IMP. IMP + H2O <=> 1-(5'-Phosphoribosyl)-5-formamido-4-imidazolecarboxamide (R01127, EC 3.5.4.10). Catalysed by phosphoribosylaminoimidazolecarboxamide formyltransferase / IMP cyclohydrolase: AMEC673_18855.

## Heme biosynthesis, plants and bacteria, glutamate => heme (module M00121, complete in this genome)
(1) L-Glutamate <=> L-Glutamyl-tRNA(Glu). tRNA(Glu) + L-Glutamate + ATP <=> L-Glutamyl-tRNA(Glu) + Diphosphate + AMP (R05578, EC 6.1.1.17). Catalysed by glutamyl-tRNA synthetase: gltX (AMEC673_06435).
(2) L-Glutamyl-tRNA(Glu) <=> (S)-4-Amino-5-oxopentanoate. L-Glutamyl-tRNA(Glu) + NADPH + H+ <=> (S)-4-Amino-5-oxopentanoate + tRNA(Glu) + NADP+ (R04109, EC 1.2.1.70). Catalysed by glutamyl-tRNA reductase: AMEC673_06935.
(3) (S)-4-Amino-5-oxopentanoate <=> 5-Aminolevulinate. 5-Aminolevulinate <=> (S)-4-Amino-5-oxopentanoate (R02272, EC 5.4.3.8). Catalysed by glutamate-1-semialdehyde 2,1-aminomutase: AMEC673_01650.
(4) 5-Aminolevulinate <=> Porphobilinogen. 2 5-Aminolevulinate <=> Porphobilinogen + 2 H2O (R00036, EC 4.2.1.24). Catalysed by porphobilinogen synthase: AMEC673_02100.
(5) Porphobilinogen <=> Hydroxymethylbilane. 4 Porphobilinogen + H2O <=> Hydroxymethylbilane + 4 Ammonia (R00084, EC 2.5.1.61). Catalysed by hydroxymethylbilane synthase: hemC (AMEC673_00540).
(6) Hydroxymethylbilane <=> Uroporphyrinogen III. Hydroxymethylbilane <=> Uroporphyrinogen III + H2O (R03165, EC 4.2.1.75). Catalysed by uroporphyrinogen-III synthase: AMEC673_00535.
(7) Uroporphyrinogen III <=> Coproporphyrinogen III. Uroporphyrinogen III <=> Coproporphyrinogen III + 4 CO2 (R03197, EC 4.1.1.37). Catalysed by uroporphyrinogen decarboxylase: hemE (AMEC673_17975).
(8) Coproporphyrinogen III <=> Protoporphyrinogen IX. Coproporphyrinogen III + Oxygen <=> Protoporphyrinogen IX + 2 CO2 + 2 H2O (R03220, EC 1.3.3.3). Catalysed by coproporphyrinogen III oxidase: AMEC673_00140. Alternatively: Coproporphyrinogen III + 2 S-Adenosyl-L-methionine <=> Protoporphyrinogen IX + 2 CO2 + 2 L-Methionine + 2 5'-Deoxyadenosine (R06895, EC 1.3.98.3). Catalysed by oxygen-independent coproporphyrinogen III oxidase: AMEC673_11095.
(9) Protoporphyrinogen IX <=> Protoporphyrin. Protoporphyrinogen IX + 3 Acceptor <=> Protoporphyrin + 3 Reduced acceptor (R12605, EC 1.3.99.-). Catalysed by protoporphyrinogen IX oxidase: AMEC673_15285.
(10) Protoporphyrin <=> Heme. Protoporphyrin + Fe2+ <=> Heme + 2 H+ (R00310, EC 4.98.1.1). Catalysed by protoporphyrin/coproporphyrin ferrochelatase: AMEC673_17910.

## Histidine biosynthesis, PRPP => histidine (module M00026, complete in this genome)
(1) 5-Phospho-alpha-D-ribose 1-diphosphate <=> 1-(5-Phospho-D-ribosyl)-ATP. 1-(5-Phospho-D-ribosyl)-ATP + Diphosphate <=> ATP + 5-Phospho-alpha-D-ribose 1-diphosphate (R01071, EC 2.4.2.17). Catalysed by ATP phosphoribosyltransferase: hisG (AMEC673_12410).
(2) 1-(5-Phospho-D-ribosyl)-ATP <=> Phosphoribosyl-AMP. 1-(5-Phospho-D-ribosyl)-ATP + H2O <=> Phosphoribosyl-AMP + Diphosphate (R04035, EC 3.6.1.31). Catalysed by phosphoribosyl-AMP cyclohydrolase / phosphoribosyl-ATP pyrophosphohydrolase: AMEC673_12445.
(3) Phosphoribosyl-AMP <=> 5-(5-Phospho-D-ribosylaminoformimino)-1-(5-phosphoribosyl)-imidazole-4-carboxamide. Phosphoribosyl-AMP + H2O <=> 5-(5-Phospho-D-ribosylaminoformimino)-1-(5-phosphoribosyl)-imidazole-4-carboxamide (R04037, EC 3.5.4.19). Catalysed by phosphoribosyl-AMP cyclohydrolase / phosphoribosyl-ATP pyrophosphohydrolase: AMEC673_12445.
(4) 5-(5-Phospho-D-ribosylaminoformimino)-1-(5-phosphoribosyl)-imidazole-4-carboxamide <=> N-(5'-Phospho-D-1'-ribulosylformimino)-5-amino-1-(5''-phospho-D-ribosyl)-4-imidazolecarboxamide (R04640, EC 5.3.1.16). Catalysed by phosphoribosylformimino-5-aminoimidazole carboxamide ribotide isomerase: AMEC673_12435.
(5) N-(5'-Phospho-D-1'-ribulosylformimino)-5-amino-1-(5''-phospho-D-ribosyl)-4-imidazolecarboxamide <=> D-erythro-1-(Imidazol-4-yl)glycerol 3-phosphate. N-(5'-Phospho-D-1'-ribulosylformimino)-5-amino-1-(5''-phospho-D-ribosyl)-4-imidazolecarboxamide + L-Glutamine <=> D-erythro-1-(Imidazol-4-yl)glycerol 3-phosphate + 1-(5'-Phosphoribosyl)-5-amino-4-imidazolecarboxamide + L-Glutamate (R04558, EC 4.3.2.10). Catalysed by imidazole glycerol-phosphate synthase subunit HisF: AMEC673_12440; imidazole glycerol-phosphate synthase subunit HisH: AMEC673_12430.
(6) D-erythro-1-(Imidazol-4-yl)glycerol 3-phosphate <=> 3-(Imidazol-4-yl)-2-oxopropyl phosphate. D-erythro-1-(Imidazol-4-yl)glycerol 3-phosphate <=> 3-(Imidazol-4-yl)-2-oxopropyl phosphate + H2O (R03457, EC 4.2.1.19). Catalysed by imidazoleglycerol-phosphate dehydratase / histidinol-phosphatase: AMEC673_12425.
(7) 3-(Imidazol-4-yl)-2-oxopropyl phosphate <=> L-Histidinol phosphate. L-Histidinol phosphate + 2-Oxoglutarate <=> 3-(Imidazol-4-yl)-2-oxopropyl phosphate + L-Glutamate (R03243, EC 2.6.1.9). Catalysed by histidinol-phosphate aminotransferase: AMEC673_11200, AMEC673_12420, AMEC673_16030.
(8) L-Histidinol phosphate <=> L-Histidinol. L-Histidinol phosphate + H2O <=> L-Histidinol + Orthophosphate (R03013, EC 3.1.3.15). Catalysed by imidazoleglycerol-phosphate dehydratase / histidinol-phosphatase: AMEC673_12425.
(9) L-Histidinol <=> L-Histidinal. L-Histidinol + NAD+ <=> L-Histidinal + NADH + H+ (R03012, EC 1.1.1.23). Catalysed by histidinol dehydrogenase: AMEC673_12415.
(10) L-Histidinal <=> L-Histidine. L-Histidinal + H2O + NAD+ <=> L-Histidine + NADH + H+ (R01163, EC 1.1.1.23). Catalysed by histidinol dehydrogenase: AMEC673_12415.

## Glycolysis (Embden-Meyerhof pathway), glucose => pyruvate (module M00001, complete in this genome)
(1) alpha-D-Glucose <=> alpha-D-Glucose 6-phosphate. ATP + alpha-D-Glucose <=> ADP + alpha-D-Glucose 6-phosphate (R01786, EC 2.7.1.2). Catalysed by glucokinase: AMEC673_11530.
(2) alpha-D-Glucose 6-phosphate <=> D-Fructose 6-phosphate. Reaction R13199 (pgi), as in step 9 of module M00004.
(3) D-Fructose 6-phosphate <=> D-Fructose 1,6-bisphosphate. ATP + D-Fructose 6-phosphate <=> ADP + D-Fructose 1,6-bisphosphate (R00756, EC 2.7.1.11). Catalysed by 6-phosphofructokinase 1: AMEC673_09645.
(4) D-Fructose 1,6-bisphosphate <=> Glycerone phosphate + D-Glyceraldehyde 3-phosphate (R01068, EC 4.1.2.13). Catalysed by fructose-bisphosphate aldolase, class I: AMEC673_03830.
(5) Glycerone phosphate <=> D-Glyceraldehyde 3-phosphate. D-Glyceraldehyde 3-phosphate <=> Glycerone phosphate (R01015, EC 5.3.1.1). Catalysed by triosephosphate isomerase (TIM): AMEC673_08770.
(6) D-Glyceraldehyde 3-phosphate <=> 3-Phospho-D-glyceroyl phosphate. D-Glyceraldehyde 3-phosphate + Orthophosphate + NAD+ <=> 3-Phospho-D-glyceroyl phosphate + NADH + H+ (R01061, EC 1.2.1.12). Catalysed by glyceraldehyde 3-phosphate dehydrogenase (phosphorylating): AMEC673_11480, AMEC673_11515.
(7) 3-Phospho-D-glyceroyl phosphate <=> 3-Phospho-D-glycerate. ATP + 3-Phospho-D-glycerate <=> ADP + 3-Phospho-D-glyceroyl phosphate (R01512, EC 2.7.2.3). Catalysed by phosphoglycerate kinase: pgk (AMEC673_03825).
(8) 3-Phospho-D-glycerate <=> 2-Phospho-D-glycerate. 2-Phospho-D-glycerate <=> 3-Phospho-D-glycerate (R01518, EC 5.4.2.11). Catalysed by 2,3-bisphosphoglycerate-dependent phosphoglycerate mutase: AMEC673_01435.
(9) 2-Phospho-D-glycerate <=> Phosphoenolpyruvate. 2-Phospho-D-glycerate <=> Phosphoenolpyruvate + H2O (R00658, EC 4.2.1.11). Catalysed by enolase 1/2/3: eno (AMEC673_04310).
(10) Phosphoenolpyruvate <=> Pyruvate. ATP + Pyruvate <=> ADP + Phosphoenolpyruvate (R00200, EC 2.7.1.40). Catalysed by pyruvate kinase: AMEC673_11555.

## Lysine biosynthesis, succinyl-DAP pathway, aspartate => lysine (module M00016, complete in this genome)
(1) L-Aspartate <=> 4-Phospho-L-aspartate. ATP + L-Aspartate <=> ADP + 4-Phospho-L-aspartate (R00480, EC 2.7.2.4). Catalysed by aspartate kinase: AMEC673_03360; bifunctional aspartokinase / homoserine dehydrogenase 1: thrA (AMEC673_14815).
(2) 4-Phospho-L-aspartate <=> L-Aspartate 4-semialdehyde. L-Aspartate 4-semialdehyde + Orthophosphate + NADP+ <=> 4-Phospho-L-aspartate + NADPH + H+ (R02291, EC 1.2.1.11). Catalysed by aspartate-semialdehyde dehydrogenase: AMEC673_06200, AMEC673_12000.
(3) L-Aspartate 4-semialdehyde <=> (2S,4S)-4-Hydroxy-2,3,4,5-tetrahydrodipicolinate. L-Aspartate 4-semialdehyde + Pyruvate <=> (2S,4S)-4-Hydroxy-2,3,4,5-tetrahydrodipicolinate + H2O (R10147, EC 4.3.3.7). Catalysed by 4-hydroxy-tetrahydrodipicolinate synthase: AMEC673_00860, AMEC673_10505.
(4) (2S,4S)-4-Hydroxy-2,3,4,5-tetrahydrodipicolinate <=> 2,3,4,5-Tetrahydrodipicolinate. 2,3,4,5-Tetrahydrodipicolinate + NAD+ + H2O <=> (2S,4S)-4-Hydroxy-2,3,4,5-tetrahydrodipicolinate + NADH + H+ (R04198, EC 1.17.1.8). Catalysed by 4-hydroxy-tetrahydrodipicolinate reductase: AMEC673_06720. Alternatively: 2,3,4,5-Tetrahydrodipicolinate + NADP+ + H2O <=> (2S,4S)-4-Hydroxy-2,3,4,5-tetrahydrodipicolinate + NADPH + H+ (R04199, EC 1.17.1.8). Catalysed by 4-hydroxy-tetrahydrodipicolinate reductase: AMEC673_06720.
(5) 2,3,4,5-Tetrahydrodipicolinate <=> N-Succinyl-2-L-amino-6-oxoheptanedioate. Succinyl-CoA + 2,3,4,5-Tetrahydrodipicolinate + H2O <=> CoA + N-Succinyl-2-L-amino-6-oxoheptanedioate (R04365, EC 2.3.1.117). Catalysed by 2,3,4,5-tetrahydropyridine-2,6-dicarboxylate N-succinyltransferase: dapD (AMEC673_04545).
(6) N-Succinyl-2-L-amino-6-oxoheptanedioate <=> N-Succinyl-LL-2,6-diaminoheptanedioate. N-Succinyl-LL-2,6-diaminoheptanedioate + 2-Oxoglutarate <=> N-Succinyl-2-L-amino-6-oxoheptanedioate + L-Glutamate (R04475, EC 2.6.1.17). Catalysed by acetylornithine/N-succinyldiaminopimelate aminotransferase: argD (AMEC673_01715).
(7) N-Succinyl-LL-2,6-diaminoheptanedioate <=> LL-2,6-Diaminoheptanedioate. N-Succinyl-LL-2,6-diaminoheptanedioate + H2O <=> Succinate + LL-2,6-Diaminoheptanedioate (R02734, EC 3.5.1.18). Catalysed by succinyl-diaminopimelate desuccinylase: AMEC673_07075, AMEC673_13010.
(8) LL-2,6-Diaminoheptanedioate <=> meso-2,6-Diaminoheptanedioate (R02735, EC 5.1.1.7). Catalysed by diaminopimelate epimerase: dapF (AMEC673_00795).
(9) meso-2,6-Diaminoheptanedioate <=> L-Lysine. meso-2,6-Diaminoheptanedioate <=> L-Lysine + CO2 (R00451, EC 4.1.1.20). Catalysed by diaminopimelate decarboxylase: AMEC673_00800.

## Riboflavin biosynthesis, plants and bacteria, GTP => riboflavin/FMN/FAD (module M00125, complete in this genome)
(1) GTP <=> 2,5-Diamino-6-(5-phospho-D-ribosylamino)pyrimidin-4(3H)-one. GTP + 4 H2O <=> Formate + 2,5-Diamino-6-(5-phospho-D-ribosylamino)pyrimidin-4(3H)-one + 2 Orthophosphate (R00425, EC 3.5.4.25). Catalysed by GTP cyclohydrolase II: AMEC673_00720; 3,4-dihydroxy 2-butanone 4-phosphate synthase / GTP cyclohydrolase II: AMEC673_12735.
(2) 2,5-Diamino-6-(5-phospho-D-ribosylamino)pyrimidin-4(3H)-one <=> 5-Amino-6-(5'-phosphoribosylamino)uracil. 2,5-Diamino-6-(5-phospho-D-ribosylamino)pyrimidin-4(3H)-one + H2O <=> 5-Amino-6-(5'-phosphoribosylamino)uracil + Ammonia (R03459, EC 3.5.4.26). Catalysed by diaminohydroxyphosphoribosylaminopyrimidine deaminase / 5-amino-6-(5-phosphoribosylamino)uracil reductase: AMEC673_12745.
(3) 5-Amino-6-(5'-phosphoribosylamino)uracil <=> 5-Amino-6-(5'-phospho-D-ribitylamino)uracil. 5-Amino-6-(5'-phospho-D-ribitylamino)uracil + NADP+ <=> 5-Amino-6-(5'-phosphoribosylamino)uracil + NADPH + H+ (R03458, EC 1.1.1.193). Catalysed by diaminohydroxyphosphoribosylaminopyrimidine deaminase / 5-amino-6-(5-phosphoribosylamino)uracil reductase: AMEC673_12745.
(4) 5-Amino-6-(5'-phospho-D-ribitylamino)uracil <=> 5-Amino-6-(1-D-ribitylamino)uracil. 5-Amino-6-(5'-phospho-D-ribitylamino)uracil + H2O <=> 5-Amino-6-(1-D-ribitylamino)uracil + Orthophosphate (R07280, EC 3.1.3.104). Catalysed by FMN hydrolase / 5-amino-6-(5-phospho-D-ribitylamino)uracil phosphatase: AMEC673_00780.
(5) New starting compound: D-Ribulose 5-phosphate <=> L-3,4-Dihydroxybutan-2-one 4-phosphate. D-Ribulose 5-phosphate <=> L-3,4-Dihydroxybutan-2-one 4-phosphate + Formate (R07281, EC 4.1.99.12). Catalysed by 3,4-dihydroxy 2-butanone 4-phosphate synthase / GTP cyclohydrolase II: AMEC673_12735.
(6) 5-Amino-6-(1-D-ribitylamino)uracil + L-3,4-Dihydroxybutan-2-one 4-phosphate <=> 6,7-Dimethyl-8-(D-ribityl)lumazine. 5-Amino-6-(1-D-ribitylamino)uracil + L-3,4-Dihydroxybutan-2-one 4-phosphate <=> 6,7-Dimethyl-8-(D-ribityl)lumazine + 2 H2O + Orthophosphate (R04457, EC 2.5.1.78). Catalysed by 6,7-dimethyl-8-ribityllumazine synthase: ribH (AMEC673_12730).
(7) 6,7-Dimethyl-8-(D-ribityl)lumazine <=> Riboflavin. 2 6,7-Dimethyl-8-(D-ribityl)lumazine <=> Riboflavin + 5-Amino-6-(1-D-ribitylamino)uracil (R00066, EC 2.5.1.9). Catalysed by riboflavin synthase: AMEC673_12740.
(8) Riboflavin <=> FMN. ATP + Riboflavin <=> ADP + FMN (R00549, EC 2.7.1.26). Catalysed by riboflavin kinase / FMN adenylyltransferase: AMEC673_12960.
(9) FMN <=> FAD. ATP + FMN <=> Diphosphate + FAD (R00161, EC 2.7.7.2). Catalysed by riboflavin kinase / FMN adenylyltransferase: AMEC673_12960.

## Leucine degradation, leucine => acetoacetate + acetyl-CoA (module M00036, complete in this genome)
(1) L-Leucine <=> 4-Methyl-2-oxopentanoate. L-Leucine + 2-Oxoglutarate <=> 4-Methyl-2-oxopentanoate + L-Glutamate (R01090, EC 2.6.1.42). Catalysed by branched-chain amino acid aminotransferase: AMEC673_01430.
(2) 4-Methyl-2-oxopentanoate + Enzyme N6-(lipoyl)lysine => [Dihydrolipoyllysine-residue (2-methylpropanoyl)transferase] S-(3-methylbutanoyl)dihydrolipoyllysine. 4-Methyl-2-oxopentanoate + Thiamin diphosphate <=> 3-Methyl-1-hydroxybutyl-ThPP + CO2 (R07601, EC 1.2.4.4). Catalysed by 2-oxoisovalerate dehydrogenase E1 component subunit alpha: AMEC673_09775; 2-oxoisovalerate dehydrogenase E1 component subunit beta: AMEC673_09780. Then: 3-Methyl-1-hydroxybutyl-ThPP + Enzyme N6-(lipoyl)lysine <=> [Dihydrolipoyllysine-residue (2-methylpropanoyl)transferase] S-(3-methylbutanoyl)dihydrolipoyllysine + Thiamin diphosphate (R07602, EC 1.2.4.4). Catalysed by 2-oxoisovalerate dehydrogenase E1 component subunit alpha: AMEC673_09775; 2-oxoisovalerate dehydrogenase E1 component subunit beta: AMEC673_09780.
(3) [Dihydrolipoyllysine-residue (2-methylpropanoyl)transferase] S-(3-methylbutanoyl)dihydrolipoyllysine <=> 3-Methylbutanoyl-CoA + Enzyme N6-(dihydrolipoyl)lysine. 3-Methylbutanoyl-CoA + Enzyme N6-(dihydrolipoyl)lysine <=> CoA + [Dihydrolipoyllysine-residue (2-methylpropanoyl)transferase] S-(3-methylbutanoyl)dihydrolipoyllysine (R04097, EC 2.3.1.168). Catalysed by 2-oxoisovalerate dehydrogenase E2 component (dihydrolipoyl transacylase): AMEC673_09785.
(4) Enzyme N6-(dihydrolipoyl)lysine <=> Enzyme N6-(lipoyl)lysine. Reaction R07618 (AMEC673_14340), as in step 6 of module M00009.
(5) From the product of step 3: 3-Methylbutanoyl-CoA <=> 3-Methylcrotonyl-CoA. 3-Methylbutanoyl-CoA + FAD <=> 3-Methylcrotonyl-CoA + FADH2 (R04095, EC 1.3.8.4, 1.3.8.7). Catalysed by acyl-CoA dehydrogenase: AMEC673_00465, AMEC673_11065; isovaleryl-CoA dehydrogenase: AMEC673_07685.
(6) 3-Methylcrotonyl-CoA <=> 3-Methylglutaconyl-CoA. ATP + 3-Methylcrotonyl-CoA + HCO3- <=> ADP + Orthophosphate + 3-Methylglutaconyl-CoA (R04138, EC 6.4.1.4). Catalysed by 3-methylcrotonyl-CoA carboxylase alpha subunit: AMEC673_07670; 3-methylcrotonyl-CoA carboxylase beta subunit: AMEC673_07680.
(7) 3-Methylglutaconyl-CoA <=> (S)-3-Hydroxy-3-methylglutaryl-CoA. (S)-3-Hydroxy-3-methylglutaryl-CoA <=> 3-Methylglutaconyl-CoA + H2O (R02085, EC 4.2.1.18). Catalysed by methylglutaconyl-CoA hydratase: AMEC673_07675.
(8) (S)-3-Hydroxy-3-methylglutaryl-CoA <=> Acetoacetate. (S)-3-Hydroxy-3-methylglutaryl-CoA <=> Acetyl-CoA + Acetoacetate (R01360, EC 4.1.3.4). Catalysed by hydroxymethylglutaryl-CoA lyase: AMEC673_07665.

## Ubiquinone biosynthesis, prokaryotes, chorismate (+ polyprenyl-PP) => ubiquinol (module M00117, complete in this genome)
(1) Chorismate <=> 4-Hydroxybenzoate. 4-Hydroxybenzoate + Pyruvate <=> Chorismate (R01302, EC 4.1.3.40). Catalysed by chorismate lyase: AMEC673_00325.
(2) 4-Hydroxybenzoate + all-trans-Polyprenyl diphosphate <=> 4-Hydroxy-3-polyprenylbenzoate. all-trans-Polyprenyl diphosphate + 4-Hydroxybenzoate <=> 4-Hydroxy-3-polyprenylbenzoate + Diphosphate (R05000, EC 2.5.1.39). Catalysed by 4-hydroxybenzoate polyprenyltransferase: AMEC673_00330.
(3) 4-Hydroxy-3-polyprenylbenzoate <=> 2-Polyprenylphenol. 2-Polyprenylphenol + CO2 <=> 4-Hydroxy-3-polyprenylbenzoate (R04985, EC 4.1.1.98). Catalysed by 4-hydroxy-3-polyprenylbenzoate decarboxylase: AMEC673_17050; flavin prenyltransferase: AMEC673_00835.
(4) 2-Polyprenylphenol <=> 2-Polyprenyl-6-hydroxyphenol. 2-Polyprenylphenol + NADPH + H+ + Oxygen <=> 2-Polyprenyl-6-hydroxyphenol + NADP+ + H2O (R08768, EC 1.14.13.240). Catalysed by 2-polyprenylphenol 6-hydroxylase: AMEC673_14235.
(5) 2-Polyprenyl-6-hydroxyphenol <=> 2-Polyprenyl-6-methoxyphenol. 2-Polyprenyl-6-hydroxyphenol + S-Adenosyl-L-methionine <=> 2-Polyprenyl-6-methoxyphenol + S-Adenosyl-L-homocysteine (R08769, EC 2.1.1.222). Catalysed by 2-polyprenyl-6-hydroxyphenyl methylase / 3-demethylubiquinone-9 3-methyltransferase: AMEC673_10440, AMEC673_17880.
(6) 2-Polyprenyl-6-methoxyphenol <=> 2-Methoxy-6-all-trans-polyprenyl-1,4-benzoquinol. 2-Polyprenyl-6-methoxyphenol + Oxygen <=> 2-Methoxy-6-all-trans-polyprenyl-1,4-benzoquinol + H2O (R12658, EC 1.14.13.-). Catalysed by 2-octaprenyl-6-methoxyphenol hydroxylase: AMEC673_14240.
(7) 2-Methoxy-6-all-trans-polyprenyl-1,4-benzoquinol <=> 5-Methoxy-2-methyl-3-(all-trans-polyprenyl)benzene-1,4-diol. S-Adenosyl-L-methionine + 2-Methoxy-6-all-trans-polyprenyl-1,4-benzoquinol <=> S-Adenosyl-L-homocysteine + 5-Methoxy-2-methyl-3-(all-trans-polyprenyl)benzene-1,4-diol (R09737, EC 2.1.1.201). Catalysed by demethylmenaquinone methyltransferase / 2-methoxy-6-polyprenyl-1,4-benzoquinol methylase: AMEC673_17155.
(8) 5-Methoxy-2-methyl-3-(all-trans-polyprenyl)benzene-1,4-diol <=> 3-Demethylubiquinol. 5-Methoxy-2-methyl-3-(all-trans-polyprenyl)benzene-1,4-diol + Reduced acceptor + Oxygen <=> 3-Demethylubiquinol + Acceptor + H2O (R12067, EC 1.14.99.60). Catalysed by 3-demethoxyubiquinol 3-hydroxylase: AMEC673_06810; 3-demethoxyubiquinol 3-hydroxylase: AMEC673_08310.
(9) 3-Demethylubiquinol <=> Ubiquinol. S-Adenosyl-L-methionine + 3-Demethylubiquinol <=> S-Adenosyl-L-homocysteine + Ubiquinol (R12657, EC 2.1.1.64). Catalysed by 2-polyprenyl-6-hydroxyphenyl methylase / 3-demethylubiquinone-9 3-methyltransferase: AMEC673_10440, AMEC673_17880.

## Deoxyribonucleotide biosynthesis, ADP/GDP/CDP/UDP => dATP/dGTP/dCTP/dUTP (module M00053, complete in this genome)
(1) ADP <=> dADP. dADP + Thioredoxin disulfide + H2O <=> Thioredoxin + ADP (R02017, EC 1.17.4.1). Catalysed by ribonucleoside-diphosphate reductase alpha chain: AMEC673_10445; ribonucleoside-diphosphate reductase beta chain: nrdB (AMEC673_10450).
(2) dADP <=> dATP. ATP + dADP <=> ADP + dATP (R01137, EC 2.7.4.6). Catalysed by nucleoside-diphosphate kinase: AMEC673_13155.
(3) New starting compound: GDP <=> dGDP. dGDP + Thioredoxin disulfide + H2O <=> GDP + Thioredoxin (R02019, EC 1.17.4.1). Catalysed by ribonucleoside-diphosphate reductase alpha chain: AMEC673_10445; ribonucleoside-diphosphate reductase beta chain: nrdB.
(4) dGDP <=> dGTP. ATP + dGDP <=> ADP + dGTP (R01857, EC 2.7.4.6). Catalysed by nucleoside-diphosphate kinase: AMEC673_13155.
(5) New starting compound: CDP <=> dCDP. dCDP + Thioredoxin disulfide + H2O <=> Thioredoxin + CDP (R02024, EC 1.17.4.1). Catalysed by ribonucleoside-diphosphate reductase alpha chain: AMEC673_10445; ribonucleoside-diphosphate reductase beta chain: nrdB.
(6) dCDP <=> dCTP. ATP + dCDP <=> ADP + dCTP (R02326, EC 2.7.4.6). Catalysed by nucleoside-diphosphate kinase: AMEC673_13155.
(7) New starting compound: UDP <=> dUDP. dUDP + Thioredoxin disulfide + H2O <=> Thioredoxin + UDP (R02018, EC 1.17.4.1). Catalysed by ribonucleoside-diphosphate reductase alpha chain: AMEC673_10445; ribonucleoside-diphosphate reductase beta chain: nrdB.
(8) dUDP <=> dUTP. ATP + dUDP <=> ADP + dUTP (R02331, EC 2.7.4.6). Catalysed by nucleoside-diphosphate kinase: AMEC673_13155.

## Gluconeogenesis, oxaloacetate => fructose-6P (module M00003, complete in this genome)
(1) Oxaloacetate <=> Phosphoenolpyruvate. ATP + Oxaloacetate <=> ADP + Phosphoenolpyruvate + CO2 (R00341, EC 4.1.1.49). Catalysed by phosphoenolpyruvate carboxykinase (ATP): AMEC673_18915.
(2) Phosphoenolpyruvate <=> 2-Phospho-D-glycerate. Reaction R00658 (eno), as in step 9 of module M00001.
(3) 2-Phospho-D-glycerate <=> 3-Phospho-D-glycerate. Reaction R01518 (AMEC673_01435), as in step 8 of module M00001.
(4) 3-Phospho-D-glycerate <=> 3-Phospho-D-glyceroyl phosphate. Reaction R01512 (pgk), as in step 7 of module M00001.
(5) 3-Phospho-D-glyceroyl phosphate <=> D-Glyceraldehyde 3-phosphate. Reaction R01061 (AMEC673_11480, AMEC673_11515), as in step 6 of module M00001.
(6) D-Glyceraldehyde 3-phosphate <=> Glycerone phosphate. Reaction R01015 (AMEC673_08770), as in step 5 of module M00001.
(7) Glycerone phosphate + D-Glyceraldehyde 3-phosphate <=> D-Fructose 1,6-bisphosphate. Reaction R01068 (AMEC673_03830), as in step 4 of module M00001.
(8) D-Fructose 1,6-bisphosphate <=> D-Fructose 6-phosphate. D-Fructose 1,6-bisphosphate + H2O <=> D-Fructose 6-phosphate + Orthophosphate (R00762, EC 3.1.3.11). Catalysed by fructose-1,6-bisphosphatase I: AMEC673_00845.

## Benzoate degradation, benzoate => catechol / methylbenzoate => methylcatechol (module M00551, complete in this genome)
(1) Benzoate <=> (1R,6S)-1,6-Dihydroxycyclohexa-2,4-diene-1-carboxylate. Benzoate + NADH + H+ + Oxygen <=> (1R,6S)-1,6-Dihydroxycyclohexa-2,4-diene-1-carboxylate + NAD+ (R05621, EC 1.14.12.10). Catalysed by benzoate/toluate 1,2-dioxygenase subunit alpha: AMEC673_15515; benzoate/toluate 1,2-dioxygenase subunit beta: AMEC673_15510; benzoate/toluate 1,2-dioxygenase reductase component: AMEC673_15505.
(2) (1R,6S)-1,6-Dihydroxycyclohexa-2,4-diene-1-carboxylate <=> Catechol. (1R,6S)-1,6-Dihydroxycyclohexa-2,4-diene-1-carboxylate + NAD+ <=> Catechol + NADH + CO2 + H+ (R00813, EC 1.3.1.25). Catalysed by dihydroxycyclohexadiene carboxylate dehydrogenase: benD (AMEC673_15500).
(3) New starting compound: Toluate <=> cis-1,2-Dihydroxy-4-methylcyclohexa-3,5-diene-1-carboxylate. Toluate + Oxygen + NADH + H+ <=> cis-1,2-Dihydroxy-4-methylcyclohexa-3,5-diene-1-carboxylate + NAD+ (R05290, EC 1.14.12.-). Catalysed by benzoate/toluate 1,2-dioxygenase subunit alpha: AMEC673_15515; benzoate/toluate 1,2-dioxygenase subunit beta: AMEC673_15510; benzoate/toluate 1,2-dioxygenase reductase component: AMEC673_15505.
(4) cis-1,2-Dihydroxy-4-methylcyclohexa-3,5-diene-1-carboxylate <=> 4-Methylcatechol. cis-1,2-Dihydroxy-4-methylcyclohexa-3,5-diene-1-carboxylate + NAD+ <=> 4-Methylcatechol + CO2 + NADH + H+ (R05292, EC 1.3.1.67). Catalysed by dihydroxycyclohexadiene carboxylate dehydrogenase: benD.
(5) New starting compound: o-Toluate <=> 1,2-Dihydroxy-6-methylcyclohexa-3,5-dienecarboxylate. o-Toluate + Oxygen + NADH + H+ <=> 1,2-Dihydroxy-6-methylcyclohexa-3,5-dienecarboxylate + NAD+ (R05428, EC 1.14.12.-). Catalysed by benzoate/toluate 1,2-dioxygenase subunit alpha: AMEC673_15515; benzoate/toluate 1,2-dioxygenase subunit beta: AMEC673_15510; benzoate/toluate 1,2-dioxygenase reductase component: AMEC673_15505.
(6) 1,2-Dihydroxy-6-methylcyclohexa-3,5-dienecarboxylate <=> 2,3-Dihydroxytoluene. 1,2-Dihydroxy-6-methylcyclohexa-3,5-dienecarboxylate + NAD+ <=> 2,3-Dihydroxytoluene + NADH + CO2 + H+ (R05314, EC 1.3.1.68). Catalysed by dihydroxycyclohexadiene carboxylate dehydrogenase: benD.
(7) New starting compound: m-Methylbenzoate <=> 1,6-Dihydroxy-5-methylcyclohexa-2,4-dienecarboxylate. m-Methylbenzoate + NADH + Oxygen + H+ <=> 1,6-Dihydroxy-5-methylcyclohexa-2,4-dienecarboxylate + NAD+ (R05665, EC 1.14.12.-). Catalysed by benzoate/toluate 1,2-dioxygenase subunit alpha: AMEC673_15515; benzoate/toluate 1,2-dioxygenase subunit beta: AMEC673_15510; benzoate/toluate 1,2-dioxygenase reductase component: AMEC673_15505.
(8) 1,6-Dihydroxy-5-methylcyclohexa-2,4-dienecarboxylate <=> 2,3-Dihydroxytoluene. 1,6-Dihydroxy-5-methylcyclohexa-2,4-dienecarboxylate + NAD+ <=> 2,3-Dihydroxytoluene + CO2 + NADH + H+ (R05309, EC 1.3.1.-). Catalysed by dihydroxycyclohexadiene carboxylate dehydrogenase: benD.

## Siroheme biosynthesis, glutamyl-tRNA => siroheme (module M00846, complete in this genome)
(1) L-Glutamyl-tRNA(Glu) <=> (S)-4-Amino-5-oxopentanoate. Reaction R04109 (AMEC673_06935), as in step 2 of module M00121.
(2) (S)-4-Amino-5-oxopentanoate <=> 5-Aminolevulinate. Reaction R02272 (AMEC673_01650), as in step 3 of module M00121.
(3) 5-Aminolevulinate <=> Porphobilinogen. Reaction R00036 (AMEC673_02100), as in step 4 of module M00121.
(4) Porphobilinogen <=> Hydroxymethylbilane. Reaction R00084 (hemC), as in step 5 of module M00121.
(5) Hydroxymethylbilane <=> Uroporphyrinogen III. Reaction R03165 (AMEC673_00535), as in step 6 of module M00121.
(6) Uroporphyrinogen III <=> Precorrin 2. 2 S-Adenosyl-L-methionine + Uroporphyrinogen III <=> 2 S-Adenosyl-L-homocysteine + Precorrin 2 (R03194, EC 2.1.1.107). Catalysed by uroporphyrin-III C-methyltransferase / precorrin-2 dehydrogenase / sirohydrochlorin ferrochelatase: AMEC673_02800; uroporphyrin-III C-methyltransferase: AMEC673_03015; uroporphyrin-III C-methyltransferase: AMEC673_00530.
(7) Precorrin 2 <=> Sirohydrochlorin. Precorrin 2 + NAD+ <=> Sirohydrochlorin + NADH + H+ (R03947, EC 1.3.1.76). Catalysed by uroporphyrin-III C-methyltransferase / precorrin-2 dehydrogenase / sirohydrochlorin ferrochelatase: AMEC673_02800.
(8) Sirohydrochlorin <=> Siroheme. Siroheme + 2 H+ <=> Fe2+ + Sirohydrochlorin (R02864, EC 4.99.1.4). Catalysed by uroporphyrin-III C-methyltransferase / precorrin-2 dehydrogenase / sirohydrochlorin ferrochelatase: AMEC673_02800.

## Methylcitrate cycle (module M00982, complete in this genome)
(1) Oxaloacetate + Propanoyl-CoA <=> 2-Methylcitrate. 2-Methylcitrate + CoA <=> Propanoyl-CoA + Oxaloacetate + H2O (R00931, EC 2.3.3.5). Catalysed by 2-methylcitrate synthase: AMEC673_15050.
(2) 2-Methylcitrate <=> 2-Methyl-trans-aconitate. 2-Methylcitrate <=> 2-Methyl-trans-aconitate + H2O (R11263, EC 4.2.1.117). Catalysed by 2-methylcitrate dehydratase (2-methyl-trans-aconitate forming): AMEC673_15055.
(3) 2-Methyl-trans-aconitate <=> (Z)-But-2-ene-1,2,3-tricarboxylate (R11264, EC 5.3.3.-). Catalysed by 2-methylaconitate isomerase: AMEC673_15060.
(4) (Z)-But-2-ene-1,2,3-tricarboxylate <=> (2S,3R)-3-Hydroxybutane-1,2,3-tricarboxylate. (2S,3R)-3-Hydroxybutane-1,2,3-tricarboxylate <=> (Z)-But-2-ene-1,2,3-tricarboxylate + H2O (R04425, EC 4.2.1.99). Catalysed by aconitate hydratase 2 / 2-methylisocitrate dehydratase: AMEC673_03325, AMEC673_03350; aconitate hydratase A / 2-methylisocitrate dehydratase: AMEC673_01445.
(5) (2S,3R)-3-Hydroxybutane-1,2,3-tricarboxylate <=> Succinate. (2S,3R)-3-Hydroxybutane-1,2,3-tricarboxylate <=> Pyruvate + Succinate (R00409, EC 4.1.3.30). Catalysed by isocitrate/methylisocitrate lyase: AMEC673_13355; methylisocitrate lyase: prpB (AMEC673_15045).
(6) Succinate <=> Fumarate. Reaction R02164 (sdhA, AMEC673_09430, AMEC673_09415, AMEC673_09420), as in step 8 of module M00009.
(7) Fumarate <=> (S)-Malate. Reaction R01082 (AMEC673_09760, AMEC673_15255), as in step 9 of module M00009.
(8) (S)-Malate <=> Oxaloacetate. Reaction R00342 (AMEC673_16555), as in step 10 of module M00009.

## Shikimate pathway, phosphoenolpyruvate + erythrose-4P => chorismate (module M00022, complete in this genome)
(1) Phosphoenolpyruvate + D-Erythrose 4-phosphate <=> 2-Dehydro-3-deoxy-D-arabino-heptonate 7-phosphate. Phosphoenolpyruvate + D-Erythrose 4-phosphate + H2O <=> 2-Dehydro-3-deoxy-D-arabino-heptonate 7-phosphate + Orthophosphate (R01826, EC 2.5.1.54). Catalysed by 3-deoxy-7-phosphoheptulonate synthase: AMEC673_06005, AMEC673_06380.
(2) 2-Dehydro-3-deoxy-D-arabino-heptonate 7-phosphate <=> 3-Dehydroquinate. 2-Dehydro-3-deoxy-D-arabino-heptonate 7-phosphate <=> 3-Dehydroquinate + Orthophosphate (R03083, EC 4.2.3.4). Catalysed by 3-dehydroquinate synthase: aroB (AMEC673_01765).
(3) 3-Dehydroquinate <=> 3-Dehydroshikimate. 3-Dehydroquinate <=> 3-Dehydroshikimate + H2O (R03084, EC 4.2.1.10). Catalysed by 3-dehydroquinate dehydratase II: AMEC673_18775.
